A KEGG organism pathway
Organism: Ehrlichia ruminantium Welgevonden (South Africa) (Prokaryotes > Bacteria > Alphaproteobacteria > Ehrlichia)
Genes are placed on KEGG's reference pathway by orthology. The organism may not use every step.

Reactions:
L-Tyrosine => L-Tyrosyl-tRNA(Tyr). ATP + L-Tyrosine + tRNA(Tyr) <=> AMP + Diphosphate + L-Tyrosyl-tRNA(Tyr) (R02918, EC 6.1.1.1). Catalysed by tyrosyl-tRNA synthetase: tyrS (Erum0620).
L-Alanine => L-Alanyl-tRNA. ATP + L-Alanine + tRNA(Ala) <=> AMP + Diphosphate + L-Alanyl-tRNA (R03038, EC 6.1.1.7). Catalysed by alanyl-tRNA synthetase: alaS (Erum1500).
L-Arginine => L-Arginyl-tRNA(Arg). ATP + L-Arginine + tRNA(Arg) <=> AMP + Diphosphate + L-Arginyl-tRNA(Arg) (R03646, EC 6.1.1.19). Catalysed by arginyl-tRNA synthetase: argS (Erum4910).
L-Asparaginyl-tRNA(Asn) => L-Aspartyl-tRNA(Asn). L-Asparaginyl-tRNA(Asn) + L-Glutamate + Orthophosphate + ADP <=> L-Aspartyl-tRNA(Asn) + L-Glutamine + ATP + H2O (R04212, EC 6.3.5.6). Catalysed by aspartyl-tRNA(Asn)/glutamyl-tRNA(Gln) amidotransferase subunit A: gatA (Erum3670); aspartyl-tRNA(Asn)/glutamyl-tRNA(Gln) amidotransferase subunit B: gatB (Erum2850); aspartyl-tRNA(Asn)/glutamyl-tRNA(Gln) amidotransferase subunit C: probable_gatC (Erum7910).
L-Cysteine => L-Cysteinyl-tRNA(Cys). ATP + L-Cysteine + tRNA(Cys) <=> AMP + Diphosphate + L-Cysteinyl-tRNA(Cys) (R03650, EC 6.1.1.16). Catalysed by cysteinyl-tRNA synthetase: cysS (Erum3250).
Glutaminyl-tRNA => L-Glutamyl-tRNA(Gln). Glutaminyl-tRNA + L-Glutamate + Orthophosphate + ADP <=> L-Glutamyl-tRNA(Gln) + L-Glutamine + ATP + H2O (R03905, EC 6.3.5.7). Catalysed by aspartyl-tRNA(Asn)/glutamyl-tRNA(Gln) amidotransferase subunit A: gatA; aspartyl-tRNA(Asn)/glutamyl-tRNA(Gln) amidotransferase subunit B: gatB; aspartyl-tRNA(Asn)/glutamyl-tRNA(Gln) amidotransferase subunit C: probable_gatC.
Glycine => Glycyl-tRNA(Gly). ATP + Glycine + tRNA(Gly) <=> AMP + Diphosphate + Glycyl-tRNA(Gly) (R03654, EC 6.1.1.14). Catalysed by glycyl-tRNA synthetase alpha chain: glyQ (Erum0110); glycyl-tRNA synthetase beta chain: glyS (Erum0120).
L-Histidine => L-Histidyl-tRNA(His). ATP + L-Histidine + tRNA(His) <=> AMP + Diphosphate + L-Histidyl-tRNA(His) (R03655, EC 6.1.1.21). Catalysed by histidyl-tRNA synthetase: hisS (Erum7010).
L-Isoleucine => L-Isoleucyl-tRNA(Ile). ATP + L-Isoleucine + tRNA(Ile) <=> AMP + Diphosphate + L-Isoleucyl-tRNA(Ile) (R03656, EC 6.1.1.5). Catalysed by isoleucyl-tRNA synthetase: ileS (Erum4870).
L-Leucine => L-Leucyl-tRNA. ATP + L-Leucine + tRNA(Leu) <=> AMP + Diphosphate + L-Leucyl-tRNA (R03657, EC 6.1.1.4). Catalysed by leucyl-tRNA synthetase: leuS (Erum3010).
L-Lysine => L-Lysyl-tRNA. ATP + L-Lysine + tRNA(Lys) <=> AMP + Diphosphate + L-Lysyl-tRNA (R03658, EC 6.1.1.6). Catalysed by lysyl-tRNA synthetase, class I: lysS (Erum4220).
L-Methionine => L-Methionyl-tRNA. ATP + L-Methionine + tRNA(Met) <=> AMP + Diphosphate + L-Methionyl-tRNA (R03659, EC 6.1.1.10). Catalysed by methionyl-tRNA synthetase: metG (Erum7710).
L-Methionyl-tRNA + 10-Formyltetrahydrofolate <=> Tetrahydrofolate + N-Formylmethionyl-tRNA (R03940, EC 2.1.2.9). Catalysed by methionyl-tRNA formyltransferase: fmt (Erum2030).
L-Phenylalanine => L-Phenylalanyl-tRNA(Phe). ATP + L-Phenylalanine + tRNA(Phe) <=> AMP + Diphosphate + L-Phenylalanyl-tRNA(Phe) (R03660, EC 6.1.1.20). Catalysed by phenylalanyl-tRNA synthetase alpha chain: pheS (Erum1360); phenylalanyl-tRNA synthetase beta chain: pheT (Erum5830).
L-Proline => L-Prolyl-tRNA(Pro). ATP + L-Proline + tRNA(Pro) <=> AMP + Diphosphate + L-Prolyl-tRNA(Pro) (R03661, EC 6.1.1.15). Catalysed by prolyl-tRNA synthetase: proS (Erum3440).
L-Serine => L-Seryl-tRNA(Ser). ATP + L-Serine + tRNA(Ser) <=> AMP + Diphosphate + L-Seryl-tRNA(Ser) (R03662, EC 6.1.1.11). Catalysed by seryl-tRNA synthetase: serS (Erum4540).
L-Threonine => L-Threonyl-tRNA(Thr). ATP + L-Threonine + tRNA(Thr) <=> AMP + Diphosphate + L-Threonyl-tRNA(Thr) (R03663, EC 6.1.1.3). Catalysed by threonyl-tRNA synthetase: thrS (Erum8890).
L-Tryptophan => L-Tryptophanyl-tRNA(Trp). ATP + L-Tryptophan + tRNA(Trp) <=> AMP + Diphosphate + L-Tryptophanyl-tRNA(Trp) (R03664, EC 6.1.1.2). Catalysed by tryptophanyl-tRNA synthetase: trpS (Erum1120).
L-Valine => L-Valyl-tRNA(Val). ATP + L-Valine + tRNA(Val) <=> AMP + Diphosphate + L-Valyl-tRNA(Val) (R03665, EC 6.1.1.9). Catalysed by valyl-tRNA synthetase: valS (Erum0780).
L-Aspartate => L-Aspartyl-tRNA(Asp). tRNA(Asp) + L-Aspartate + ATP <=> L-Aspartyl-tRNA(Asp) + Diphosphate + AMP (R05577, EC 6.1.1.12). Catalysed by aspartyl-tRNA synthetase: aspS (Erum6660).
L-Glutamate => L-Glutamyl-tRNA(Glu). tRNA(Glu) + L-Glutamate + ATP <=> L-Glutamyl-tRNA(Glu) + Diphosphate + AMP (R05578, EC 6.1.1.17). Catalysed by glutamyl-tRNA synthetase: gltX2 (Erum4310), gltX1 (Erum7610).
L-Serine => L-Seryl-tRNA(Sec). ATP + L-Serine + tRNA(Sec) <=> AMP + Diphosphate + L-Seryl-tRNA(Sec) (R08218, EC 6.1.1.11). Catalysed by seryl-tRNA synthetase: serS.

Other genes on the map:
tRNA-Ala: tRNA-Ala [K14218]
tRNA-Arg (tRNA-Arg-3): tRNA-Arg [K14219]
tRNA-Arg (tRNA-Arg-1): tRNA-Arg [K14219]
tRNA-Arg (tRNA-Arg-4): tRNA-Arg [K14219]
tRNA-Arg (tRNA-Arg-2): tRNA-Arg [K14219]
tRNA-Asn: tRNA-Asn [K14220]
tRNA-Asp: tRNA-Asp [K14221]
tRNA-Cys: tRNA-Cys [K14222]
tRNA-Gln: tRNA-Gln [K14223]
tRNA-Glu: tRNA-Glu [K14224]
tRNA-Gly (tRNA-Gly-1): tRNA-Gly [K14225]
tRNA-Gly (tRNA-Gly-2): tRNA-Gly [K14225]
tRNA-His: tRNA-His [K14226]
tRNA-Ile: tRNA-Ile [K14227]
tRNA-Leu (tRNA-Leu-3): tRNA-Leu [K14228]
tRNA-Leu (tRNA-Leu-5): tRNA-Leu [K14228]
tRNA-Leu (tRNA-Leu-4): tRNA-Leu [K14228]
tRNA-Leu (tRNA-Leu-2): tRNA-Leu [K14228]
tRNA-Leu (tRNA-Leu-1): tRNA-Leu [K14228]
tRNA-Lys (tRNA-Lys-1): tRNA-Lys [K14229]
tRNA-Lys (tRNA-Lys-2): tRNA-Lys [K14229]
tRNA-Met (tRNA-Met-3): tRNA-Met [K14230]
tRNA-Met (tRNA-Met-1): tRNA-Met [K14230]
tRNA-Met (tRNA-Met-2): tRNA-Met [K14230]
tRNA-Phe: tRNA-Phe [K14231]
tRNA-Pro (tRNA-Pro-2): tRNA-Pro [K14232]
tRNA-Pro (tRNA-Pro-1): tRNA-Pro [K14232]
tRNA-Ser (tRNA-Ser-1): tRNA-Ser [K14233]
tRNA-Ser (tRNA-Ser-2): tRNA-Ser [K14233]
tRNA-Ser (tRNA-Ser-3): tRNA-Ser [K14233]
tRNA-Thr (tRNA-Thr-1): tRNA-Thr [K14234]
tRNA-Thr (tRNA-Thr-2): tRNA-Thr [K14234]
tRNA-Trp: tRNA-Trp [K14235]
tRNA-Tyr: tRNA-Tyr [K14236]
tRNA-Val (tRNA-Val-2): tRNA-Val [K14237]
tRNA-Val (tRNA-Val-1): tRNA-Val [K14237]

The pathway described above: Aminoacyl-tRNA biosynthesis - Ehrlichia ruminantium Welgevonden (South Africa)
KEGG pathway eru00970
Class: Genetic Information Processing > Translation
